Organism: Homo sapiens
Category: Metabolite Pathway / Metabolic

Reactions and transport:
1. NADH + Dihydroxyacetone phosphate + Hydrogen Ion => NAD + Glycerol 3-phosphate; catalysed by Glycerol-3-phosphate dehydrogenase [NAD(+)], cytoplasmic (GPD1)
2. Eicosanoyl-CoA + Glycerol 3-phosphate => Coenzyme A + LPA(20:0/0:0); catalysed by Glycerol-3-phosphate acyltransferase 1, mitochondrial (GPAM)
3. Isotetracosanoyl-CoA + LPA(20:0/0:0) => Coenzyme A + PA(20:0/i-24:0); catalysed by 1-acyl-sn-glycerol-3-phosphate acyltransferase alpha (AGPAT1)
4. Water + PA(20:0/i-24:0) => DG(20:0/i-24:0/0:0) + Phosphate; catalysed by Phosphatidate phosphatase LPIN1 (LPIN1)
5. DG(20:0/i-24:0/0:0) + Isododecanoyl-CoA => Coenzyme A + TG(20:0/i-24:0/i-12:0); catalysed by Diacylglycerol O-acyltransferase 1 (DGAT1)

Linked pathways:
Glycolysis via Dihydroxyacetone phosphate

Proteins:
Glycerol-3-phosphate acyltransferase 1, mitochondrial (GPAM, Q9HCL2); Glycerol-3-phosphate dehydrogenase [NAD(+)], cytoplasmic (GPD1, P21695); 1-acyl-sn-glycerol-3-phosphate acyltransferase alpha (AGPAT1, Q99943); Diacylglycerol O-acyltransferase 1 (DGAT1, O75907); Phosphatidate phosphatase LPIN1 (LPIN1, Q14693)

Metabolites:
Coenzyme A; DG(20:0/i-24:0/0:0); Dihydroxyacetone phosphate; Eicosanoyl-CoA; Glycerol 3-phosphate; Hydrogen Ion; Isododecanoyl-CoA; Isotetracosanoyl-CoA; LPA(20:0/0:0); NAD; NADH; PA(20:0/i-24:0); Phosphate; TG(20:0/i-24:0/i-12:0); Water

Summary:
A triglyceride (TG, triacylglycerol, TAG, or triacylglyceride) is an ester derived from glycerol and three fatty acids. Triglycerides are the main constituents of body fat in humans and other animals, as well as vegetable fat. They are also present in the blood to enable the bidirectional transference of adipose fat and blood glucose from the liver, and are a major component of human skin oils. (Wikipedia) De novo biosynthesis of triglycerides is also known as the phosphatidic acid pathway, and it is mainly associated with the liver and adipose tissue. All membrane-localized enzymes are coloured dark green in the image. First, dihydroxyacetone phosphate (or glycerone phosphate) from glycolysis is used by the cytosolic enzyme glycerol-3-phosphate dehydrogenase [NAD(+)] to synthesize sn-glycerol 3-phosphate. Second, the mitochondrial outer membrane enzyme glycerol-3-phosphate acyltransferase esterifies an acyl-group to the sn-1 position of sn-glycerol 3-phosphate to form 1-acyl-sn-glycerol 3-phosphate (lysophosphatidic acid or LPA). The next three steps are localized to the endoplasmic reticulum membrane. The enzyme 1-acyl-sn-glycerol-3-phosphate acyltransferase converts LPA into phosphatidic acid (1,2-diacyl-sn-glycerol 3-phosphate) by esterifying an acyl-group to the sn-2 position of the glycerol backbone. Next, magnesium-dependent phosphatidate phosphatase catalyzes the conversion of phosphatidic acid into diacylglycerol. Last, the enzyme diacylglycerol O-acyltransferase synthesizes triacylglycerol from diacylglycerol and a fatty acyl-CoA.

References:
PMID 18238778, PMID 21873652, PMID 16214399, PMID 8944226, PMID 24549054, PMID 7772607, PMID 14702039, PMID 17974005

Pathway: De Novo Triacylglycerol Biosynthesis TG(20:0/i-24:0/i-12:0) (SMP0034406, PW035308)